Galactose metabolism in Desulfovibrio vulgaris subsp. vulgaris (strain DP4)
Subsystem of Path2Models BMID000000140251, a genome-scale metabolic model of Desulfovibrio vulgaris subsp. vulgaris (strain DP4). It holds 10 reactions and 15 genes.
The model assigns no subsystems; reactions are grouped by the KEGG pathway of their KEGG reaction, so a group may be only a fragment of its pathway. Arrows are two-way because the pipeline did not curate directions.

- alpha-D-glucose 6-phosphate(2-) <-> alpha-D-glucose 1-phosphate(2-) in the intracellular. alpha-D-Glucose 1-phosphate 1,6-phosphomutase (EC 5.4.2.10, 5.4.2.2, 5.4.2.5, 5.4.2.6, 5.4.2.8), encoded by Dvul_1648 or Dvul_2278 or MetaCyc_GHS0_1703_MONOMER.
- H(+) + diphosphate(3-) + UDP-D-glucose(2-) <-> H(+) + UTP (3-) + alpha-D-glucose 1-phosphate(2-) in the intracellular. UTP:alpha-D-glucose-1-phosphate uridylyltransferase (EC 2.7.7.9), encoded by Dvul_0936 or Dvul_1782 or MetaCyc_GHS0_1838_MONOMER or MetaCyc_GHS0_969_MONOMER.
- 2 H(+) + D-tagatose 1,6-bisphosphate + UDP <-> UTP (3-) + D-tagatofuranose 6-phosphate(2-) in the intracellular. UTP:D-Tagatose 6-phosphate 1-phosphotransferase (EC 2.7.1.11), encoded by Dvul_1167.
- H(+) + D-tagatose 1,6-bisphosphate + ADP <-> ATP + D-tagatofuranose 6-phosphate(2-) in the intracellular. ATP:D-tagatose-6-phosphate 1-phosphotransferase (EC 2.7.1.11, 2.7.1.144, 2.7.1.145, 2.7.1.56), encoded by Dvul_1167.
- 2 H(+) + D-tagatose 1,6-bisphosphate + CDP <-> CTP(3-) + D-tagatofuranose 6-phosphate(2-) in the intracellular. CTP:D-Tagatose 6-phosphate 1-phosphotransferase (EC 2.7.1.11), encoded by Dvul_1167.
- 2 H(+) + D-tagatose 1,6-bisphosphate + IDP <-> ITP(3-) + D-tagatofuranose 6-phosphate(2-) in the intracellular. ITP:D-Tagatose 6-phosphate 1-phosphotransferase (EC 2.7.1.11), encoded by Dvul_1167.
- H(+) + alpha-D-glucose 6-phosphate(2-) + ADP <-> ATP + alpha-D-glucose in the intracellular. ATP:alpha-D-glucose 6-phosphotransferase (EC 2.7.1.1, 2.7.1.2), encoded by Dvul_1958.
- H2O + alpha-D-glucose 6-phosphate(2-) <-> phosphate + alpha-D-glucose in the intracellular. alpha-D-Glucose 6-phosphate phosphohydrolase (EC 3.1.3.9), encoded by Dvul_1958.
- UDP-D-glucose(2-) <-> UDP-alpha-D-galactose in the intracellular. UDP-glucose 4-epimerase (EC 5.1.3.2), encoded by Dvul_0376 or Dvul_1708 or Dvul_2392 or Dvul_2641 or MetaCyc_GHS0_1763_MONOMER or MetaCyc_GHS0_2659_MONOMER.
- UDP-alpha-D-galactose <-> UDP-alpha-D-galactofuranose in the intracellular. UDP-D-galactopyranose furanomutase (EC 5.4.99.9), no gene assigned.

Genes: Dvul_1648, Dvul_2278, MetaCyc_GHS0_1703_MONOMER, Dvul_1958, Dvul_0936, Dvul_1782, MetaCyc_GHS0_1838_MONOMER, MetaCyc_GHS0_969_MONOMER, Dvul_1167, Dvul_0376, Dvul_1708, Dvul_2392, Dvul_2641, MetaCyc_GHS0_1763_MONOMER, MetaCyc_GHS0_2659_MONOMER